Glycine, serine and threonine metabolism in Gardnerella vaginalis 75712
Subsystem of 698951.3 (emmamglass/Gardnerella_Pangenome), a genome-scale metabolic model of Gardnerella vaginalis 75712. It holds 10 reactions and 12 genes.
The model file names no subsystems; reactions are grouped by the subsystem or pathway that their identifiers have in BiGG, VMH, KEGG or MetaCyc, so a group may be only a fragment of its pathway.
The model names genes by KEGG entries, such as gvg:HMPREF0421_20507. These are probably homologs, not this organism's own genes.

1. ATP:L-homoserine O-phosphotransferase, EC 2.7.1.39
   L-Homoserine + ATP -> O-Phospho-L-homoserine + ADP + H+  (cytosol)
   Genes: gvg:HMPREF0421_20507 or gvh:HMPREF9231_1240

2. O-Phospho-L-homoserine phospho-lyase (adding water), EC 4.2.3.1, 4.2.99.2
   H2O + O-Phospho-L-homoserine -> L-Threonine + Phosphate  (cytosol)
   Genes: gvh:HMPREF9231_0704

3. R09800, EC 3.5.4.44
   Ectoine + H2O <-> (2S)-2-acetamido-4-aminobutanoate  (cytosol)
   Genes: rsq:Rsph17025_3177

4. Aspartate Kinase, EC 2.7.2.4
   L-Aspartate + ATP <-> 4-Phospho-L-aspartate + ADP  (cytosol)
   Genes: gvg:HMPREF0421_20042 or blo:BL0493

5. Aspartate-Semialdehyde Dehydrogenase, EC 1.2.1.11
   NADPH + H+ + 4-Phospho-L-aspartate <-> L-Aspartate4-semialdehyde + NADP + Phosphate  (cytosol)
   Genes: kci:CKCE_0405 or gvg:HMPREF0421_20040

6. Homoserine Dehydrogenase, EC 1.1.1.3
   NAD + L-Homoserine <-> NADH + H+ + L-Aspartate4-semialdehyde  (cytosol)
   Genes: gvh:HMPREF9231_1241

7. Homoserine Dehydrogenase, EC 1.1.1.3
   NADP + L-Homoserine <-> NADPH + H+ + L-Aspartate4-semialdehyde  (cytosol)
   Genes: gvh:HMPREF9231_1241

8. L-O-Phosphoserine phosphohydrolase, EC 3.1.3.3
   phosphoserine + H2O -> Phosphate + L-Serine  (cytosol)
   Genes: gvh:HMPREF9231_0776

9. L-Serine Ammonia-Lyase, EC 4.2.1.13, 4.3.1.17, 4.3.1.19
   L-Serine -> NH3 + Pyruvate  (cytosol)
   Genes: gvg:HMPREF0421_20456

10. Creatine amidinohydrolase, EC 3.5.3.3
   Creatine + H2O -> Urea + Sarcosine  (cytosol)
   Genes: bph:Bphy_6284

Genes: gvg:HMPREF0421_20507, gvh:HMPREF9231_1240, rsq:Rsph17025_3177, gvg:HMPREF0421_20042, blo:BL0493, gvh:HMPREF9231_0776, kci:CKCE_0405, gvg:HMPREF0421_20040, gvh:HMPREF9231_1241, gvh:HMPREF9231_0704, gvg:HMPREF0421_20456, bph:Bphy_6284